1155766.14 (emmamglass/PATHGENN): Folate biosynthesis
Organism: Enterococcus faecium Aus0004
6 reactions and 3 genes.
The model file names no subsystems; reactions are grouped by the subsystem or pathway that their identifiers have in BiGG, VMH, KEGG or MetaCyc, so a group may be only a fragment of its pathway.
Identifiers like efc:EFAU004_02202 are KEGG genes, often of other species, which seem to stand in for this genome's matching genes.

1. 7,8-dihydrofolate synthetase, EC 6.3.2.12, 6.3.2.17
   Dihydropteroate + ATP + L-Glutamate -> Dihydrofolate + ADP + Phosphate + H+  (cytosol)
   Genes: efc:EFAU004_02202

2. Gtp 8,9-Hydrolase, EC 3.5.4.16
   H2O + GTP -> Formamidopyrimidine nucleoside triphosphate + H+  (cytosol)
   Genes: fva:FV113G1_34140

3. Formamidopyrimidine Nucleoside Triphosphate Amidohydrolase, EC 3.5.4.16
   H2O + Formamidopyrimidine nucleoside triphosphate <-> Formate + 2,5-Diaminopyrimidine nucleoside triphosphate + H+  (cytosol)
   Genes: fva:FV113G1_34140

4. 2,5-Diaminopyrimidine Nucleoside Triphosphate Mutase, EC 3.5.4.16
   2,5-Diaminopyrimidine nucleoside triphosphate <-> 2,5-Diamino-6-(5'-triphosphoryl-3',4'-trihydroxy-2'-oxopentyl)- amino-4-oxopyrimidine  (cytosol)
   Genes: fva:FV113G1_34140

5. 2-Amino-4-Hydroxy-6-(Erythro-1,2,3-Trihydroxypropyl) Dihydropteridine Triphosphate Hydrolase, EC 3.5.4.16
   2,5-Diamino-6-(5'-triphosphoryl-3',4'-trihydroxy-2'-oxopentyl)- amino-4-oxopyrimidine -> 7,8-Dihydroneopterin 3'-triphosphate + H2O  (cytosol)
   Genes: fva:FV113G1_34140

6. Molybdenum Cofactor Biosynthesis Protein 1, EC 4.1.99.18
   H2O + GTP -> 8-amino-2,12,12-trihydroxy-4,4a,5a,6,9,10,11,11a,12,12a-decahydro-[1,3,2]dioxaphosphinino[4',5':5,6]pyrano[3,2-g]pteridine 2-oxide + PPi + H+  (cytosol)
   Genes: mtuh:I917_06110